One subsystem of Path2Models BMID000000142217, a genome-scale metabolic model of Bifidobacterium animalis subsp. animalis (strain ATCC 25527 / DSM 20104 / JCM 1190 / R101-8): 2 reactions and 1 gene.
The model assigns no subsystems; reactions are grouped by the KEGG pathway of their KEGG reaction, so a group may be only a fragment of its pathway. Arrows are two-way because the pipeline did not curate directions.

1. R07771, EC 2.7.7.63
   AMP + a [lipoyl-carrier protein] N6-lipoyl-L-lysine ⇌ lipoyl-AMP(1-) + apoprotein  (intracellular)
   Genes: BANAN_06630
   KEGG R07771

2. ATP:lipoate adenylyltransferase, EC 2.7.7.63
   H(+) + lipoate + ATP ⇌ diphosphate(3-) + lipoyl-AMP(1-)  (intracellular)
   Genes: BANAN_06630
   KEGG R07770

Subsystem: Lipoic acid metabolism